Taurine and hypotaurine metabolism in Gardnerella vaginalis
Subsystem of 2702.501 (emmamglass/bacterialvaginosis_interactions), a genome-scale metabolic model of Gardnerella vaginalis. It holds 3 reactions and 2 genes.
The model file names no subsystems; reactions are grouped by the subsystem or pathway that their identifiers have in BiGG, VMH, KEGG or MetaCyc, so a group may be only a fragment of its pathway.
The model names genes by KEGG entries, such as gva:HMPREF0424_0623. These are probably homologs, not this organism's own genes.

- Acetate + ATP ⇌ Acetylphosphate + ADP in the cytosol. Acetate Kinase (Ec:2.7.2.1) (EC 2.7.2.15), encoded by gva:HMPREF0424_0623.
- Phosphate + Acetyl-CoA ⇌ CoA + Acetylphosphate in the cytosol. Acetyl-Coa:Phosphate Acetyltransferase (EC 2.3.1.8), encoded by gva:HMPREF0424_0624.
- Cysteamine + O2 ⇌ Hypotaurine + H+ in the cytosol. Cysteamine:oxygen oxidoreductase (EC 1.13.11.19), no gene assigned.